Cardiolipin Biosynthesis CL(16:0/16:0/20:4(5Z,8Z,11Z,14Z)/20:4(8Z,11Z,14Z,17Z)) (SMP0083457, PW084475)

Organism: Caenorhabditis elegans
Category: Metabolite Pathway / Metabolic

Description:
Cardiolipin (CL) is an important component of the inner mitochondrial membrane where it constitutes about 20% of the total lipid composition. It is essential for the optimal function of numerous enzymes that are involved in mitochondrial energy metabolism (Wikipedia). Cardiolipin biosynthesis occurs mainly in the mitochondria, but there also exists an alternative synthesis route for CDP-diacylglycerol that takes place in the endoplasmic reticulum. This second route may supplement this pathway. All membrane-localized enzymes are coloured dark green in the image. First, dihydroxyacetone phosphate (or glycerone phosphate) from glycolysis is used by the cytosolic enzyme glycerol-3-phosphate dehydrogenase [NAD(+)] to synthesize sn-glycerol 3-phosphate. Second, the mitochondrial outer membrane enzyme glycerol-3-phosphate acyltransferase esterifies an acyl-group to the sn-1 position of sn-glycerol 3-phosphate to form 1-acyl-sn-glycerol 3-phosphate (lysophosphatidic acid or LPA). Third, the enzyme 1-acyl-sn-glycerol-3-phosphate acyltransferase converts LPA into phosphatidic acid (PA or 1,2-diacyl-sn-glycerol 3-phosphate) by esterifying an acyl-group to the sn-2 position of the glycerol backbone. PA is then transferred to the inner mitochondrial membrane to continue cardiolipin synthesis. Fourth, magnesium-dependent phosphatidate cytidylyltransferase catalyzes the conversion of PA into CDP-diacylglycerol. Fifth, CDP-diacylglycerol--glycerol-3-phosphate 3-phosphatidyltransferase synthesizes phosphatidylglycerophosphate (PGP). Sixth, phosphatidylglycerophosphatase and protein-tyrosine phosphatase dephosphorylates PGP to form phosphatidylglycerol (PG). Last, cardiolipin synthase catalyzes the synthesis of cardiolipin by transferring a phosphatidyl group from a second CDP-diacylglycerol to PG.

Proteins:
Probable glycerol-3-phosphate dehydrogenase 2 (gpdh-2, P34517); Probable cardiolipin synthase (CMP-forming) (crls-1, O01916); Uncharacterized protein (F13D11.3, Q19388); CDP-diacylglycerol--glycerol-3-phosphate 3-phosphatidyltransferase (pgs-1, Q9BL79); Phosphatidate cytidylyltransferase (cdgs-1, P53439); Putative 1-acyl-sn-glycerol-3-phosphate acyltransferase acl-1 (acl-1, Q93841); Probable glycerol-3-phosphate acyltransferase, mitochondrial (acl-6, Q22949)

Metabolites:
CDP-DG(16:0/16:0); CDP-DG(20:4(5Z,8Z,11Z,14Z)/20:4(8Z,11Z,14Z,17Z)); CL(16:0/16:0/20:4(5Z,8Z,11Z,14Z)/20:4(8Z,11Z,14Z,17Z)); Coenzyme A; Cytidine monophosphate; Cytidine triphosphate; Dihydroxyacetone phosphate; Glycerol 3-phosphate; Hydrogen Ion; LPA(16:0/0:0); NAD; NADH; PA(16:0/16:0); PG(16:0/16:0); PGP(16:0/16:0); Palmityl-CoA; Phosphate; Pyrophosphate; Water

Reactions and transport:
1. NADH + Dihydroxyacetone phosphate + Hydrogen Ion => NAD + Glycerol 3-phosphate; enzyme: Glycerol-3-phosphate dehydrogenase [NAD(+)], cytoplasmic (gpdh-2)
2. Palmityl-CoA + Glycerol 3-phosphate => Coenzyme A + LPA(16:0/0:0); enzyme: Probable glycerol-3-phosphate acyltransferase, mitochondrial (acl-6)
3. Palmityl-CoA + LPA(16:0/0:0) => Coenzyme A + PA(16:0/16:0); enzyme: Putative 1-acyl-sn-glycerol-3-phosphate acyltransferase acl-1 (acl-1)
4. Transport: PA(16:0/16:0) [Mitochondrial Outer Membrane] => PA(16:0/16:0) [Mitochondrial Inner Membrane]
5. Cytidine triphosphate + PA(16:0/16:0) => Pyrophosphate + CDP-DG(16:0/16:0); enzyme: Phosphatidate cytidylyltransferase (cdgs-1); EC 2.7.7.41
6. Glycerol 3-phosphate + CDP-DG(16:0/16:0) => Cytidine monophosphate + PGP(16:0/16:0); enzyme: CDP-diacylglycerol--glycerol-3-phosphate 3-phosphatidyltransferase (pgs-1); EC 2.7.8.5
7. Water + PGP(16:0/16:0) => PG(16:0/16:0) + Phosphate; enzyme: Uncharacterized protein (F13D11.3)
8. PG(16:0/16:0) + CDP-DG(20:4(5Z,8Z,11Z,14Z)/20:4(8Z,11Z,14Z,17Z)) => Cytidine monophosphate + CL(16:0/16:0/20:4(5Z,8Z,11Z,14Z)/20:4(8Z,11Z,14Z,17Z)); enzyme: Probable cardiolipin synthase (CMP-forming) (crls-1)

Linked pathways:
Glycolysis via Dihydroxyacetone phosphate

References:
PMID 22409430, PMID 28978773, PMID 26121959, PMID 7906398, PMID 9851916, PMID 24449268